One subsystem of Shewanella_baltica_S5_bc05_testmultiplegenomes (TheMEMOLab/SalmonMicrobialGenomeAtlas_SMGA), a genome-scale metabolic model of Shewanella baltica: 4 reactions and 4 genes.

1. Adenine Phosphoribosyltransferase, EC 2.4.2.7, 2.4.2.8
   Adenine + 5-Phospho-alpha-D-ribose 1-diphosphate -> AMP + Diphosphate  (cytosol)
   Genes: Shewanella_baltica_S5_bc05__testmultiplegenomes.RAST.CDS.2681

2. Guanine Phosphoribosyltransferase, EC 2.4.2.22, 2.4.2.7, 2.4.2.8
   Guanine + 5-Phospho-alpha-D-ribose 1-diphosphate -> GMP + Diphosphate  (cytosol)
   Genes: Shewanella_baltica_S5_bc05__testmultiplegenomes.RAST.CDS.713 or Shewanella_baltica_S5_bc05__testmultiplegenomes.RAST.CDS.783

3. Hypoxanthine Phosphoribosyltransferase (Hypoxanthine), EC 2.4.2.8
   Hypoxanthine + 5-Phospho-alpha-D-ribose 1-diphosphate -> IMP + Diphosphate  (cytosol)
   Genes: Shewanella_baltica_S5_bc05__testmultiplegenomes.RAST.CDS.783 or Shewanella_baltica_S5_bc05__testmultiplegenomes.RAST.CDS.713

4. uracil phosphoribosyltransferase, EC 2.4.2.9
   5-Phospho-alpha-D-ribose 1-diphosphate + uracil -> Diphosphate + UMP  (cytosol)
   Genes: Shewanella_baltica_S5_bc05__testmultiplegenomes.RAST.CDS.1836

Genes: Shewanella_baltica_S5_bc05__testmultiplegenomes.RAST.CDS.2681, Shewanella_baltica_S5_bc05__testmultiplegenomes.RAST.CDS.713, Shewanella_baltica_S5_bc05__testmultiplegenomes.RAST.CDS.783, Shewanella_baltica_S5_bc05__testmultiplegenomes.RAST.CDS.1836

Subsystem: Nucleotide salvage pathway